# Ether lipid metabolism - Salmonella enterica subsp. enterica serovar Typhimurium D23580
KEGG pathway sev00565
Organism: Salmonella enterica subsp. enterica serovar Typhimurium D23580 (Prokaryotes > Bacteria > Enterobacteria > Salmonella)
Genes are placed on KEGG's reference pathway by orthology. The organism may not use every step.
Only part of this genome's gene assignments is listed here.
Class: Metabolism > Lipid metabolism

[Reactions]
  O-1-Alk-1-enyl-2-acyl-sn-glycero-3-phosphoethanolamine => 1-(1-Alkenyl)-sn-glycero-3-phosphoethanolamine. O-1-Alk-1-enyl-2-acyl-sn-glycero-3-phosphoethanolamine + H2O <=> 1-(1-Alkenyl)-sn-glycero-3-phosphoethanolamine + Carboxylate (R07379, EC 3.1.1.4). Catalysed by phospholipase A1/A2: STMMW_39281.
  1-Radyl-2-acyl-sn-glycero-3-phosphocholine => 1-Organyl-2-lyso-sn-glycero-3-phosphocholine. 1-Radyl-2-acyl-sn-glycero-3-phosphocholine + H2O <=> 1-Organyl-2-lyso-sn-glycero-3-phosphocholine + Carboxylate (R07387, EC 3.1.1.4). Catalysed by phospholipase A1/A2: STMMW_39281.
